One subsystem of AGORA2 Enterococcus faecium 7330446 2, a genome-scale metabolic model of Enterococcus faecium 7330446 2, version 2.01: 7 reactions and 6 genes.

- 5-amino-1-(5-phospho-D-ribosyl)imidazole-4-carboxylate + H+ => 5-amino-1-(5-phospho-D-ribosyl)imidazole + CO2 in the cytosol. 5aizc decarboxylase (EC 4.1.1.21), encoded by (SE7_RS07000 and SE7_RS07005) or SE7_RS07000 or SE7_RS07005.
- 2-deoxyadenosine + phosphate <=> 2-Deoxy-D-ribose 1-phosphate + Adenine in the cytosol. Purine-Nucleoside Phosphorylase (Deoxyadenosine) (EC 2.4.2.1), encoded by SE7_RS12165 or SE7_RS12160.
- Deoxyguanosine + phosphate <=> 2-Deoxy-D-ribose 1-phosphate + Guanine in the cytosol. Purine-Nucleoside Phosphorylase (Deoxyguanosine) (EC 2.4.2.1, 2.4.2.4), encoded by SE7_RS12160 or SE7_RS12165.
- Deoxyinosine + phosphate <=> 2-Deoxy-D-ribose 1-phosphate + Hypoxanthine in the cytosol. Purine-Nucleoside Phosphorylase (Deoxyinosine) (EC 2.4.2.1, 2.4.2.4), encoded by SE7_RS12160 or SE7_RS12165.
- Inosine + phosphate <=> Hypoxanthine + alpha-D-Ribose 1-phosphate in the cytosol. Purine-Nucleoside Phosphorylase (Inosine) (EC 2.4.2.1, 2.4.2.15), encoded by SE7_RS12160 or SE7_RS12165.
- Guanosine + phosphate <=> Guanine + alpha-D-Ribose 1-phosphate in the cytosol. Purine-Nucleoside Phosphorylase (Guanosine) (EC 2.4.2.1, 2.4.2.15), encoded by SE7_RS12160 or SE7_RS12165.
- 5-Phospho-alpha-D-ribose 1-diphosphate + Xanthine => Diphosphate + Xanthosine 5-phosphate in the cytosol. xanthine phosphoribosyltransferase (EC 2.4.2.22, 2.4.2.8), encoded by SE7_RS04390 or SE7_RS07015.

Genes: SE7_RS07000, SE7_RS07005, SE7_RS12165, SE7_RS12160, SE7_RS04390, SE7_RS07015

Subsystem: Purine catabolism